Path2Models BMID000000140796: genome-scale metabolic model of Synechococcus sp. (strain JA-3-3Ab)
Generated automatically from KEGG and MetaCyc with the SuBliMinaL Toolbox for the Path2Models project (PMID 24180668). The file also holds 1550 placeholder transport steps without genes, one for each metabolite, which are not listed.

The model has 1529 reactions, 3039 metabolites and 1096 genes. Metabolites by compartment: intracellular 1503, extracellular 1503, biomass 33.
The model assigns no subsystems; reactions are grouped by the KEGG pathway of their KEGG reaction, so a group may be only a fragment of its pathway. Arrows are two-way because the pipeline did not curate directions.

Subsystems (reactions, genes):
- Reactions with no subsystem: 574, 334
- Purine metabolism: 85, 87
- Porphyrin and chlorophyll metabolism: 70, 84
- Pyrimidine metabolism: 59, 61
- Fatty acid biosynthesis: 45, 12
- Arginine and proline metabolism: 43, 54
- Glycolysis / Gluconeogenesis: 36, 47
- Pyruvate metabolism: 32, 43
- Glycine, serine and threonine metabolism: 31, 42
- Ubiquinone and other terpenoid-quinone biosynthesis: 30, 26
- Phenylalanine, tyrosine and tryptophan biosynthesis: 30, 41
- Pentose phosphate pathway: 26, 35
- Amino sugar and nucleotide sugar metabolism: 26, 34
- Cysteine and methionine metabolism: 26, 33
- Aminoacyl-tRNA biosynthesis: 26, 47
- Alanine, aspartate and glutamate metabolism: 24, 31
- Valine, leucine and isoleucine biosynthesis: 24, 22
- Carbon fixation in photosynthetic organisms: 23, 39
- Glyoxylate and dicarboxylate metabolism: 23, 31
- Citrate cycle (TCA cycle): 22, 18
- Folate biosynthesis: 22, 20
- Carotenoid biosynthesis: 22, 11
- Methane metabolism: 21, 35
- Starch and sucrose metabolism: 21, 24
- One carbon pool by folate: 21, 21
- Pantothenate and CoA biosynthesis: 19, 30
- Terpenoid backbone biosynthesis: 19, 25
- Carbon fixation pathways in prokaryotes: 18, 29
- Fructose and mannose metabolism: 17, 27
- Nitrogen metabolism: 17, 18
- Nicotinate and nicotinamide metabolism: 17, 20
- Glutathione metabolism: 16, 17
- Lysine biosynthesis: 14, 21
- Peptidoglycan biosynthesis: 14, 20
- Biotin metabolism: 14, 9
- Tyrosine metabolism: 13, 12
- Glycerophospholipid metabolism: 13, 16
- Thiamine metabolism: 12, 14
- Riboflavin metabolism: 12, 15
- Vitamin B6 metabolism: 12, 10
- Valine, leucine and isoleucine degradation: 11, 7
- Sulfur metabolism: 11, 15
- Histidine metabolism: 11, 19
- Selenocompound metabolism: 10, 12
- Steroid degradation: 10, 1
- Phenylalanine metabolism: 9, 14
- Biosynthesis of unsaturated fatty acids: 8, 8
- Propanoate metabolism: 8, 10
- Glycerolipid metabolism: 7, 12
- Butanoate metabolism: 7, 14
- Galactose metabolism: 6, 8
- Cyanoamino acid metabolism: 6, 7
- beta-Alanine metabolism: 6, 7
- D-Glutamine and D-glutamate metabolism: 6, 11
- Lipopolysaccharide biosynthesis: 6, 7
- Lipoic acid metabolism: 6, 5
- Inositol phosphate metabolism: 5, 6
- Taurine and hypotaurine metabolism: 5, 6
- Streptomycin biosynthesis: 5, 7
- Benzoate degradation: 5, 4
- C5-Branched dibasic acid metabolism: 4, 9
- Tropane, piperidine and pyridine alkaloid biosynthesis: 4, 6
- Polycyclic aromatic hydrocarbon degradation: 4, 1
- Chloroalkane and chloroalkene degradation: 4, 7
- Tryptophan metabolism: 4, 3
- Pentose and glucuronate interconversions: 3, 5
- Biosynthesis of siderophore group nonribosomal peptides: 3, 4
- Glucosinolate biosynthesis: 3, 2
- Isoquinoline alkaloid biosynthesis: 3, 5
- Butirosin and neomycin biosynthesis: 3, 5
- Xylene degradation: 3, 3
- Retinol metabolism: 3, 6
- Steroid hormone biosynthesis: 3, 1
- Fatty acid degradation: 2, 5
- Penicillin and cephalosporin biosynthesis: 2, 3
- Novobiocin biosynthesis: 2, 3
- Styrene degradation: 2, 2
- D-Alanine metabolism: 2, 4
- Naphthalene degradation: 2, 2
- Aminobenzoate degradation: 2, 3
- Ascorbate and aldarate metabolism: 1, 2
- Atrazine degradation: 1, 2
- Benzoxazinoid biosynthesis: 1, 5
- Polyketide sugar unit biosynthesis: 1, 1
- Biosynthesis of vancomycin group antibiotics: 1, 1
- Dioxin degradation: 1, 2
- Tetracycline biosynthesis: 1, 4
- Aflatoxin biosynthesis: 1, 4
- Biosynthesis of type II polyketide products: 1, 2
- Fatty acid elongation: 1, 1
- Arachidonic acid metabolism: 1, 2
- Zeatin biosynthesis: 1, 1
- N-Glycan biosynthesis: 1, 2
- Biosynthesis of ansamycins: 1, 1
- Primary bile acid biosynthesis: 1, 0
- Linoleic acid metabolism: 1, 2
- Chlorocyclohexane and chlorobenzene degradation: 1, 1
- Brassinosteroid biosynthesis: 1, 1

Biomass reaction BIOMASS_REACTION: glycine + L-tyrosine zwitterion + L-aspartate(1-) + L-lysinium(1+) + L-threonine zwitterion + L-isoleucine zwitterion + L-leucine zwitterion + L-valine zwitterion + L-argininium(1+) + L-asparagine zwitterion + glutamate(1-) + L-glutamine zwitterion + L-proline + L-histidine zwitterion + L-alanine zwitterion + L-serine + L-cysteine zwitterion + L-methionine zwitterion + L-phenylalanine + L-tryptophan zwitterion + AMP + GMP(3-) + CMP + UMP(2-) + dAMP + dGMP(2-) + dCMP(2-) + dTMP + glycogen + ATP => ADP + phosphate + biomass